One subsystem of output (mishakula-group/BioEMMA_article), a genome-scale metabolic model of an organism or community that the file does not name: 63 reactions and 17 genes.

- ATP + D-Fructose -> H+ + ADP + D-fructose-6-phosphate in the cytosol. ATP:D-fructose 6-phosphotransferase (EC 2.7.1.1, 2.7.1.2), encoded by BJKHBEAE_00916.
- ATP + D-fructose-6-phosphate -> H+ + ADP + D-fructose-1,6-bisphosphate in the cytosol. ATP:D-fructose-6-phosphate 1-phosphotransferase (EC 2.7.1.11), encoded by BJKHBEAE_00265 or BJKHBEAE_03212.
- D-fructose-1,6-bisphosphate <-> Glycerone-phosphate + Glyceraldehyde3-phosphate in the cytosol. D-fructose-1,6-bisphosphate D-glyceraldehyde-3-phosphate-lyase (glycerone-phosphate-forming) (EC 4.1.2.13), encoded by BJKHBEAE_01940 or BJKHBEAE_02386 or BJKHBEAE_02569 or BJKHBEAE_02570.
- H+ + NADH + Glycerone-phosphate -> NAD + Glycerol-3-phosphate in the cytosol. sn-Glycerol-3-phosphate:NAD+ 2-oxidoreductase (EC 1.1.1.94), encoded by BJKHBEAE_02169.
- Sedoheptulose 1,7-bisphosphate <-> Glycerone-phosphate + D-Erythrose4-phosphate in the cytosol. Sedoheptulose 1,7-bisphosphate D-glyceraldehyde-3-phosphate-lyase (EC 4.1.2.13), encoded by BJKHBEAE_01940 or BJKHBEAE_02386 or BJKHBEAE_02569 or BJKHBEAE_02570.
- D-fructose-1-phosphate <-> Glycerone-phosphate + D-Glyceraldehyde in the cytosol. D-Fructose 1-phosphate D-glyceraldehyde-3-phosphate-lyase (EC 4.1.2.13), encoded by BJKHBEAE_01940 or BJKHBEAE_02386 or BJKHBEAE_02569 or BJKHBEAE_02570.
- 1,6-di-O-phosphonato-beta-D-fructofuranose <-> Glycerone-phosphate + Glyceraldehyde3-phosphate in the cytosol. beta-D-fructose-1,6-bisphosphate D-glyceraldehyde-3-phosphate-lyase (glycerone-phosphate-forming) (EC 4.1.2.13), encoded by BJKHBEAE_01940 or BJKHBEAE_02386 or BJKHBEAE_02569 or BJKHBEAE_02570.
- CTP + D-fructose-6-phosphate -> H+ + CDP + D-fructose-1,6-bisphosphate in the cytosol. CTP:D-fructose-6-phosphate 1-phosphotransferase (EC 2.7.1.11), encoded by BJKHBEAE_00265 or BJKHBEAE_03212.
- UTP + D-fructose-6-phosphate -> H+ + UDP + D-fructose-1,6-bisphosphate in the cytosol. UTP:D-fructose-6-phosphate 1-phosphotransferase (EC 2.7.1.11), encoded by BJKHBEAE_00265 or BJKHBEAE_03212.
- ITP + D-fructose-6-phosphate -> H+ + IDP + D-fructose-1,6-bisphosphate in the cytosol. ITP:D-fructose-6-phosphate 1-phosphotransferase (EC 2.7.1.11), encoded by BJKHBEAE_00265 or BJKHBEAE_03212.
- D-glucose-6-phosphate <-> D-fructose-6-phosphate in the cytosol. D-glucose-6-phosphate aldose-ketose-isomerase (EC 5.3.1.9), encoded by BJKHBEAE_00894 or BJKHBEAE_01707.
- beta-D-Glucose 6-phosphate <-> D-fructose-6-phosphate in the cytosol. beta-D-Glucose 6-phosphate ketol-isomerase (EC 5.3.1.9), encoded by BJKHBEAE_00894 or BJKHBEAE_01707.
- D-Fructose + ITP -> H+ + IDP + D-fructose-6-phosphate in the cytosol. ITP:D-fructose 6-phosphotransferase (EC 2.7.1.1, 2.7.1.2), encoded by BJKHBEAE_00916.
- D-Fructose + dATP -> H+ + D-fructose-6-phosphate + dADP in the cytosol. dATP:D-fructose 6-phosphotransferase (EC 2.7.1.1, 2.7.1.2), encoded by BJKHBEAE_00916.
- ATP + D-Mannose -> H+ + ADP + D-mannose-6-phosphate in the cytosol. ATP:D-mannose 6-phosphotransferase (EC 2.7.1.1, 2.7.1.2), encoded by BJKHBEAE_00916.
- ITP + D-Mannose -> H+ + IDP + D-mannose-6-phosphate in the cytosol. ITP:D-mannose 6-phosphotransferase (EC 2.7.1.1, 2.7.1.2), encoded by BJKHBEAE_00916.
- dATP + D-Mannose -> H+ + D-mannose-6-phosphate + dADP in the cytosol. dATP:D-mannose 6-phosphotransferase (EC 2.7.1.1, 2.7.1.2), encoded by BJKHBEAE_00916.
- beta-D-Glucose + ATP -> H+ + ADP + beta-D-Glucose 6-phosphate in the cytosol. ATP:beta-D-glucose 6-phosphotransferase (EC 2.7.1.1, 2.7.1.2), encoded by BJKHBEAE_00916.
- D-glucose-6-phosphate <-> beta-D-Glucose 6-phosphate in the cytosol. alpha-D-Glucose 6-phosphate ketol-isomerase (EC 5.3.1.9), encoded by BJKHBEAE_00894 or BJKHBEAE_01707.
- ATP + Sedoheptulose7-phosphate -> H+ + ADP + Sedoheptulose 1,7-bisphosphate in the cytosol. ATP:Sedoheptulose 7-phosphate 1-phosphotransferase (EC 2.7.1.11), encoded by BJKHBEAE_00265 or BJKHBEAE_03212.
- CTP + Sedoheptulose7-phosphate -> H+ + CDP + Sedoheptulose 1,7-bisphosphate in the cytosol. CTP:Sedoheptulose 7-phosphate 1-phosphotransferase (EC 2.7.1.11), encoded by BJKHBEAE_00265 or BJKHBEAE_03212.
- UTP + Sedoheptulose7-phosphate -> H+ + UDP + Sedoheptulose 1,7-bisphosphate in the cytosol. UTP:Sedoheptulose 7-phosphate 1-phosphotransferase (EC 2.7.1.11), encoded by BJKHBEAE_00265 or BJKHBEAE_03212.
- ITP + Sedoheptulose7-phosphate -> H+ + IDP + Sedoheptulose 1,7-bisphosphate in the cytosol. ITP:Sedoheptulose 7-phosphate 1-phosphotransferase (EC 2.7.1.11), encoded by BJKHBEAE_00265 or BJKHBEAE_03212.
- ATP + GLUM -> H+ + ADP + D-Glucosamine phosphate in the cytosol. ATP:D-glucosamine 6-phosphotransferase (EC 2.7.1.1, 2.7.1.2), encoded by BJKHBEAE_00916.
- ITP + GLUM -> H+ + IDP + D-Glucosamine phosphate in the cytosol. ITP:D-glucosamine 6-phosphotransferase (EC 2.7.1.1, 2.7.1.2), encoded by BJKHBEAE_00916.
- dATP + GLUM -> H+ + D-Glucosamine phosphate + dADP in the cytosol. dATP:D-glucosamine 6-phosphotransferase (EC 2.7.1.1, 2.7.1.2), encoded by BJKHBEAE_00916.
- ATP + D-Hexose -> ADP + D-Hexose 6-phosphate in the cytosol. ATP:D-hexose 6-phosphotransferase (EC 2.7.1.1, 2.7.1.2), encoded by BJKHBEAE_00916.
- ITP + D-Hexose -> IDP + D-Hexose 6-phosphate in the cytosol. ITP:D-hexose 6-phosphotransferase (EC 2.7.1.1, 2.7.1.2), encoded by BJKHBEAE_00916.
- dATP + D-Hexose -> dADP + D-Hexose 6-phosphate in the cytosol. dATP:D-hexose 6-phosphotransferase (EC 2.7.1.1, 2.7.1.2), encoded by BJKHBEAE_00916.
- ATP + Sorbitol -> H+ + ADP + Sorbitol 6-phosphate in the cytosol. ATP:D-hexose 6-phosphotransferase (EC 2.7.1.1, 2.7.1.2), encoded by BJKHBEAE_00916.
- ITP + Sorbitol -> H+ + IDP + Sorbitol 6-phosphate in the cytosol. ITP:D-hexose 6-phosphotransferase (EC 2.7.1.1, 2.7.1.2), encoded by BJKHBEAE_00916.
- Sorbitol + dATP -> H+ + dADP + Sorbitol 6-phosphate in the cytosol. dATP:D-hexose 6-phosphotransferase (EC 2.7.1.1, 2.7.1.2), encoded by BJKHBEAE_00916.
- ATP + D-Tagatose 6-phosphate -> H+ + ADP + D-Tagatose 1,6-biphosphate in the cytosol. ATP:D-tagatose-6-phosphate 1-phosphotransferase (EC 2.7.1.11), encoded by BJKHBEAE_00265 or BJKHBEAE_03212.
- CTP + D-Tagatose 6-phosphate -> H+ + CDP + D-Tagatose 1,6-biphosphate in the cytosol. CTP:D-Tagatose 6-phosphate 1-phosphotransferase (EC 2.7.1.11), encoded by BJKHBEAE_00265 or BJKHBEAE_03212.
- UTP + D-Tagatose 6-phosphate -> H+ + UDP + D-Tagatose 1,6-biphosphate in the cytosol. UTP:D-Tagatose 6-phosphate 1-phosphotransferase (EC 2.7.1.11), encoded by BJKHBEAE_00265 or BJKHBEAE_03212.
- ITP + D-Tagatose 6-phosphate -> H+ + IDP + D-Tagatose 1,6-biphosphate in the cytosol. ITP:D-Tagatose 6-phosphate 1-phosphotransferase (EC 2.7.1.11), encoded by BJKHBEAE_00265 or BJKHBEAE_03212.
- D-Glucose [extracellular space] + H+ [extracellular space] -> H+ [cytosol] + D-Glucose [cytosol]. D-glucose transport in via proton symport, encoded by BJKHBEAE_00853 or BJKHBEAE_01565 or BJKHBEAE_01713 or BJKHBEAE_02109 or BJKHBEAE_02118 or BJKHBEAE_02401 or BJKHBEAE_02644.
- D-Glucose + ATP -> H+ + ADP + D-glucose-6-phosphate in the cytosol. ATP:D-glucose 6-phosphotransferase (EC 2.7.1.1, 2.7.1.2), encoded by BJKHBEAE_00916.
- D-Glucose + ITP -> H+ + D-glucose-6-phosphate + IDP in the cytosol. ITP:D-glucose 6-phosphotransferase (EC 2.7.1.1, 2.7.1.2), encoded by BJKHBEAE_00916.
- D-Glucose + dATP -> H+ + D-glucose-6-phosphate + dADP in the cytosol. dATP:D-glucose 6-phosphotransferase (EC 2.7.1.1, 2.7.1.2), encoded by BJKHBEAE_00916.
- ITP + ALPHA-D-GLUCOSE -> H+ + IDP + 6-O-phosphonato-alpha-D-glucopyranose in the cytosol. ITP:D-glucose 6-phosphotransferase (EC 2.7.1.1, 2.7.1.2), encoded by BJKHBEAE_00916.
- 6-O-phosphonato-alpha-D-glucopyranose <-> 6-O-phosphonato-beta-D-fructofuranose in the cytosol. alpha-D-Glucose 6-phosphate ketol-isomerase (EC 5.3.1.9), encoded by BJKHBEAE_00894 or BJKHBEAE_01707.
- CTP + 6-O-phosphonato-beta-D-fructofuranose -> H+ + CDP + 1,6-di-O-phosphonato-beta-D-fructofuranose in the cytosol. CTP:D-fructose-6-phosphate 1-phosphotransferase (EC 2.7.1.11), encoded by BJKHBEAE_00265 or BJKHBEAE_03212.
- UTP + 6-O-phosphonato-beta-D-fructofuranose -> H+ + UDP + 1,6-di-O-phosphonato-beta-D-fructofuranose in the cytosol. UTP:D-fructose-6-phosphate 1-phosphotransferase (EC 2.7.1.11), encoded by BJKHBEAE_00265 or BJKHBEAE_03212.
- ITP + 6-O-phosphonato-beta-D-fructofuranose -> H+ + IDP + 1,6-di-O-phosphonato-beta-D-fructofuranose in the cytosol. ITP:D-fructose-6-phosphate 1-phosphotransferase (EC 2.7.1.11), encoded by BJKHBEAE_00265 or BJKHBEAE_03212.
- ATP + 6-O-phosphonato-beta-D-fructofuranose -> H+ + ADP + 1,6-di-O-phosphonato-beta-D-fructofuranose in the cytosol. ATP:D-fructose-6-phosphate 1-phosphotransferase (EC 2.7.1.11), encoded by BJKHBEAE_00265 or BJKHBEAE_03212.
- beta-D-Glucose + ITP -> H+ + IDP + beta-D-Glucose 6-phosphate in the cytosol. ITP:D-glucose 6-phosphotransferase (EC 2.7.1.1, 2.7.1.2), encoded by BJKHBEAE_00916.
- ATP + D-Fructose -> H+ + ADP + 6-O-phosphonato-beta-D-fructofuranose in the cytosol. ATP:D-fructose 6-phosphotransferase (EC 2.7.1.1, 2.7.1.2), encoded by BJKHBEAE_00916.
- D-Fructose + ITP -> H+ + IDP + 6-O-phosphonato-beta-D-fructofuranose in the cytosol. ITP:D-fructose 6-phosphotransferase (EC 2.7.1.1, 2.7.1.2), encoded by BJKHBEAE_00916.
- dATP + ALPHA-D-GLUCOSE -> H+ + dADP + 6-O-phosphonato-alpha-D-glucopyranose in the cytosol. dATP:D-glucose 6-phosphotransferase (EC 2.7.1.1, 2.7.1.2), encoded by BJKHBEAE_00916.
- beta-D-Glucose + dATP -> H+ + dADP + beta-D-Glucose 6-phosphate in the cytosol. dATP:D-glucose 6-phosphotransferase (EC 2.7.1.1, 2.7.1.2), encoded by BJKHBEAE_00916.
- D-Fructose + dATP -> H+ + dADP + 6-O-phosphonato-beta-D-fructofuranose in the cytosol. dATP:D-fructose 6-phosphotransferase (EC 2.7.1.1, 2.7.1.2), encoded by BJKHBEAE_00916.
- ATP + ALPHA-D-MANNOSE -> H+ + ADP + D-mannose-6-phosphate in the cytosol. ATP:D-mannose 6-phosphotransferase (EC 2.7.1.1, 2.7.1.2), encoded by BJKHBEAE_00916.
- ATP + beta-D-Mannose -> H+ + ADP + D-mannose-6-phosphate in the cytosol. ATP:D-mannose 6-phosphotransferase (EC 2.7.1.1, 2.7.1.2), encoded by BJKHBEAE_00916.
- ITP + ALPHA-D-MANNOSE -> H+ + IDP + D-mannose-6-phosphate in the cytosol. ITP:D-mannose 6-phosphotransferase (EC 2.7.1.1, 2.7.1.2), encoded by BJKHBEAE_00916.
- ITP + beta-D-Mannose -> H+ + IDP + D-mannose-6-phosphate in the cytosol. ITP:D-mannose 6-phosphotransferase (EC 2.7.1.1, 2.7.1.2), encoded by BJKHBEAE_00916.
- dATP + ALPHA-D-MANNOSE -> H+ + D-mannose-6-phosphate + dADP in the cytosol. dATP:D-mannose 6-phosphotransferase (EC 2.7.1.1, 2.7.1.2), encoded by BJKHBEAE_00916.
- dATP + beta-D-Mannose -> H+ + D-mannose-6-phosphate + dADP in the cytosol. dATP:D-mannose 6-phosphotransferase (EC 2.7.1.1, 2.7.1.2), encoded by BJKHBEAE_00916.
- ATP + ALPHA-D-GLUCOSE -> H+ + ADP + 6-O-phosphonato-alpha-D-glucopyranose in the cytosol. ATP:alpha-D-glucose 6-phosphotransferase (EC 2.7.1.1, 2.7.1.2), encoded by BJKHBEAE_00916.
- ATP + beta-D-Glucosamine -> H+ + ADP + D-Glucosamine phosphate in the cytosol. ATP:D-glucosamine 6-phosphotransferase (EC 2.7.1.1, 2.7.1.2), encoded by BJKHBEAE_00916.
- ITP + beta-D-Glucosamine -> H+ + IDP + D-Glucosamine phosphate in the cytosol. ITP:D-glucosamine 6-phosphotransferase (EC 2.7.1.1, 2.7.1.2), encoded by BJKHBEAE_00916.
- dATP + beta-D-Glucosamine -> H+ + D-Glucosamine phosphate + dADP in the cytosol. dATP:D-glucosamine 6-phosphotransferase (EC 2.7.1.1, 2.7.1.2), encoded by BJKHBEAE_00916.
- ATP + FRUCTOSE -> H+ + ADP + 6-O-phosphonato-beta-D-fructofuranose in the cytosol. ATP:D-fructose 6-phosphotransferase (EC 2.7.1.1, 2.7.1.2), encoded by BJKHBEAE_00916.

Genes: BJKHBEAE_00916, BJKHBEAE_00265, BJKHBEAE_03212, BJKHBEAE_00894, BJKHBEAE_01707, BJKHBEAE_02169, BJKHBEAE_01940, BJKHBEAE_02386, BJKHBEAE_02569, BJKHBEAE_02570, BJKHBEAE_00853, BJKHBEAE_01565, BJKHBEAE_01713, BJKHBEAE_02109, BJKHBEAE_02118, BJKHBEAE_02401, BJKHBEAE_02644

Subsystem: 1,3-propanediol biosynthesis (engineered)